filtered-Reactions.tbl (DriesClose/Validation-PaRMMoSaHN): glyoxylate cycle
Organism: an organism or community that the file does not name
8 reactions and 3 genes.

1. acetyl-CoA:oxaloacetate C-acetyltransferase (thioester-hydrolysing) (rxn00256_c0), EC 2.3.3.3, 2.3.3.16, 2.3.3.1, 4.1.3.7
   H2O + Acetyl-CoA + Oxaloacetate => H+ + CoA + Citrate  (cytosol)
   Genes: OCPOBL_08480

2. citrate hydroxymutase (rxn00973_c0), EC 4.2.1.3, 4.2.1.4
   Citrate <=> Isocitrate  (cytosol)
   Genes: OCPOBL_09740 or OCPOBL_16570

3. isocitrate hydro-lyase (cis-aconitate-forming) (rxn01388_c0), EC 4.2.1.3, 4.2.1.4
   Isocitrate <=> H2O + cis-Aconitate  (cytosol)
   Genes: OCPOBL_09740 or OCPOBL_16570

4. citrate hydro-lyase (cis-aconitate-forming) (rxn00974_c0), EC 4.2.1.3, 4.2.1.4
   Citrate <=> H2O + cis-Aconitate  (cytosol)
   Genes: OCPOBL_09740 or OCPOBL_16570

5. isocitrate hydro-lyase (cis-aconitate-forming) (rxn15280_c0), EC 4.2.1.3, 4.2.1.4
   D-threo-Isocitric acid <=> H2O + cis-Aconitate  (cytosol)
   Genes: OCPOBL_09740 or OCPOBL_16570

6. isocitrate hydro-lyase (cis-aconitate-forming) (rxn15281_c0), EC 4.2.1.3, 4.2.1.4
   D-erythro-Isocitric acid <=> H2O + cis-Aconitate  (cytosol)
   Genes: OCPOBL_09740 or OCPOBL_16570

7. citrate hydroxymutase (rxn15171_c0), EC 4.2.1.3, 4.2.1.4
   Citrate <=> D-threo-Isocitric acid  (cytosol)
   Genes: OCPOBL_09740 or OCPOBL_16570

8. citrate hydroxymutase (rxn15172_c0), EC 4.2.1.3, 4.2.1.4
   Citrate <=> D-erythro-Isocitric acid  (cytosol)
   Genes: OCPOBL_09740 or OCPOBL_16570

Genes: OCPOBL_08480, OCPOBL_09740, OCPOBL_16570